Glycerophospholipid metabolism in Acinetobacter radioresistens DSM 6976 NBRC 102413 CIP 103788
Subsystem of EMBL GEMs Acinetobacter radioresistens DSM 6976 NBRC 102413 CIP 103788, a genome-scale metabolic model of Acinetobacter radioresistens DSM 6976 NBRC 102413 CIP 103788. It holds 157 reactions and 15 genes.
The model file names no subsystems; reactions are grouped by the subsystem or pathway that their identifiers have in BiGG, VMH, KEGG or MetaCyc, so a group may be only a fragment of its pathway.

reaction | equation | compartment | EC | gene rule | PMID
2AGPEAT120: 2-acyl-glycerophospho-ethanolamine acyltransferase (n-C12:0) | 2-Acyl-sn-glycero-3-phosphoethanolamine (n-C12:0) + ATP + Dodecanoate (n-C12:0) → AMP + Phosphatidylethanolamine (didodecanoyl, n-C12:0) + Diphosphate | cytosol | - | WP_005025504.1 | -
2AGPEAT140: 2-acyl-glycerophospho-ethanolamine acyltransferase (n-C14:0) | 2-Acyl-sn-glycero-3-phosphoethanolamine (n-C14:0) + ATP + Tetradecanoate (n-C14:0) → AMP + Phosphatidylethanolamine (ditetradecanoyl, n-C14:0) + Diphosphate | cytosol | - | WP_005025504.1 | -
2AGPEAT141: 2-acyl-glycerophospho-ethanolamine acyltransferase (n-C14:1) | 2-Acyl-sn-glycero-3-phosphoethanolamine (n-C14:1) + ATP + Tetradecenoate (n-C14:1) → AMP + Phosphatidylethanolamine (ditetradec-7-enoyl, n-C14:1) + Diphosphate | cytosol | - | WP_005025504.1 | -
2AGPEAT160: 2-acyl-glycerophospho-ethanolamine acyltransferase (n-C16:0) | 2-Acyl-sn-glycero-3-phosphoethanolamine (n-C16:0) + ATP + Hexadecanoate (n-C16:0) → AMP + Phosphatidylethanolamine (dihexadecanoyl, n-C16:0) + Diphosphate | cytosol | 2.3.1.40 | WP_005025504.1 | -
2AGPEAT161: 2-acyl-glycerophospho-ethanolamine acyltransferase (n-C16:1) | 2-Acyl-sn-glycero-3-phosphoethanolamine (n-C16:1) + ATP + Hexadecenoate (n-C16:1) → AMP + Phosphatidylethanolamine (dihexadec-9enoyl, n-C16:1) + Diphosphate | cytosol | - | WP_005025504.1 | -
2AGPEAT180: 2-acyl-glycerophospho-ethanolamine acyltransferase (n-C18:0) | 2-Acyl-sn-glycero-3-phosphoethanolamine (n-C18:0) + ATP + Octadecanoate (n-C18:0) → AMP + Phosphatidylethanolamine (dioctadecanoyl, n-C18:0) + Diphosphate | cytosol | 2.3.1.40 | WP_005025504.1 | -
2AGPEAT181: 2-acyl-glycerophospho-ethanolamine acyltransferase (n-C18:1) | 2-Acyl-sn-glycero-3-phosphoethanolamine (n-C18:1) + ATP + Octadecenoate (n-C18:1) → AMP + Phosphatidylethanolamine (dioctadec-11-enoyl, n-C18:1) + Diphosphate | cytosol | - | WP_005025504.1 | -
2AGPGAT120: 2-acyl-glycerophospho-glycerol acyltransferase (n-C12:0) | 2-Acyl-sn-glycero-3-phosphoglycerol (n-C12:0) + ATP + Dodecanoate (n-C12:0) → AMP + Phosphatidylglycerol (didodecanoyl, n-C12:0) + Diphosphate | cytosol | - | WP_005025504.1 | -
2AGPGAT140: 2-acyl-glycerophospho-glycerol acyltransferase (n-C14:0) | 2-Acyl-sn-glycero-3-phosphoglycerol (n-C14:0) + ATP + Tetradecanoate (n-C14:0) → AMP + Phosphatidylglycerol (ditetradecanoyl, n-C14:0) + Diphosphate | cytosol | - | WP_005025504.1 | -
2AGPGAT141: 2-acyl-glycerophospho-glycerol acyltransferase (n-C14:1) | 2-Acyl-sn-glycero-3-phosphoglycerol (n-C14:1) + ATP + Tetradecenoate (n-C14:1) → AMP + Phosphatidylglycerol (ditetradec-7-enoyl, n-C14:1) + Diphosphate | cytosol | - | WP_005025504.1 | -
2AGPGAT160: 2-acyl-glycerophospho-glycerol acyltransferase (n-C16:0) | 2-Acyl-sn-glycero-3-phosphoglycerol (n-C16:0) + ATP + Hexadecanoate (n-C16:0) → AMP + Phosphatidylglycerol (dihexadecanoyl, n-C16:0) + Diphosphate | cytosol | - | WP_005025504.1 | -
2AGPGAT161: 2-acyl-glycerophospho-glycerol acyltransferase (n-C16:1) | 2-Acyl-sn-glycero-3-phosphoglycerol (n-C16:1) + ATP + Hexadecenoate (n-C16:1) → AMP + Phosphatidylglycerol (dihexadec-9-enoyl, n-C16:1) + Diphosphate | cytosol | - | WP_005025504.1 | -
2AGPGAT180: 2-acyl-glycerophospho-glycerol acyltransferase (n-C18:0) | 2-Acyl-sn-glycero-3-phosphoglycerol (n-C18:0) + ATP + Octadecanoate (n-C18:0) → AMP + Phosphatidylglycerol (dioctadecanoyl, n-C18:0) + Diphosphate | cytosol | - | WP_005025504.1 | -
2AGPGAT181: 2-acyl-glycerophospho-glycerol acyltransferase (n-C18:1) | 2-Acyl-sn-glycero-3-phosphoglycerol (n-C18:1) + ATP + Octadecenoate (n-C18:1) → AMP + Phosphatidylglycerol (dioctadec-11-enoyl, n-C18:1) + Diphosphate | cytosol | - | WP_005025504.1 | -
DAGK140: Diacylglycerol kinase (n-C14:0) | 1,2-Diacyl-sn-glycerol (ditetradecanoyl, n-C14:0) + ATP → ADP + H+ + 1,2-ditetradecanoyl-sn-glycerol 3-phosphate | cytosol | - | WP_005023706.1 | -
DASYN140: CDP-diacylglycerol synthetase (n-C14:0) | CTP + H+ + 1,2-ditetradecanoyl-sn-glycerol 3-phosphate → CDP-1,2-ditetradecanoylglycerol + Diphosphate | cytosol | 2.7.7.41 | WP_005025673.1 | -
PGSA140: Phosphatidylglycerol synthase (n-C14:0) | CDP-1,2-ditetradecanoylglycerol + Glycerol 3-phosphate → CMP + H+ + Phosphatidylglycerophosphate (ditetradecanoyl, n-C14:0) | cytosol | - | - | -
PGPP140: Phosphatidylglycerol phosphate phosphatase (n-C14:0) | H2O + Phosphatidylglycerophosphate (ditetradecanoyl, n-C14:0) → Phosphatidylglycerol (ditetradecanoyl, n-C14:0) + Phosphate | cytosol | - | WP_005017720.1 | -
PSSA140: Phosphatidylserine syntase (n-C14:0) | CDP-1,2-ditetradecanoylglycerol + L-Serine → CMP + H+ + Phosphatidylserine (ditetradecanoyl, n-C14:0) | cytosol | - | - | -
PSD140: Phosphatidylserine decarboxylase (n-C14:0) | H+ + Phosphatidylserine (ditetradecanoyl, n-C14:0) → CO2 + Phosphatidylethanolamine (ditetradecanoyl, n-C14:0) | cytosol | - | - | -
DAGK141: Diacylglycerol kinase (n-C14:1) | 1,2-Diacyl-sn-glycerol (ditetradec-7-enoyl, n-C14:1) + ATP → ADP + H+ + 1,2-ditetradec-7-enoyl-sn-glycerol 3-phosphate | cytosol | - | WP_005023706.1 | -
DASYN141: CDP-diacylglycerol synthetase (n-C14:1) | CTP + H+ + 1,2-ditetradec-7-enoyl-sn-glycerol 3-phosphate → CDP-1,2-ditetradec-7-enoylglycerol + Diphosphate | cytosol | 2.7.7.41 | WP_005025673.1 | -
PGSA141: Phosphatidylglycerol synthase (n-C14:1) | CDP-1,2-ditetradec-7-enoylglycerol + Glycerol 3-phosphate → CMP + H+ + Phosphatidylglycerophosphate (ditetradec-7-enoyl, n-C14:1) | cytosol | - | - | -
PGPP141: Phosphatidylglycerol phosphate phosphatase (n-C14:1) | H2O + Phosphatidylglycerophosphate (ditetradec-7-enoyl, n-C14:1) → Phosphatidylglycerol (ditetradec-7-enoyl, n-C14:1) + Phosphate | cytosol | - | WP_005017720.1 | -
PSSA141: Phosphatidylserine syntase (n-C14:1) | CDP-1,2-ditetradec-7-enoylglycerol + L-Serine → CMP + H+ + Phosphatidylserine (ditetradec-7-enoyl, n-C14:1) | cytosol | - | - | -
PSD141: Phosphatidylserine decarboxylase (n-C14:1) | H+ + Phosphatidylserine (ditetradec-7-enoyl, n-C14:1) → CO2 + Phosphatidylethanolamine (ditetradec-7-enoyl, n-C14:1) | cytosol | - | - | -
DAGK160: Diacylglycerol kinase (n-C16:0) | 1,2-Diacyl-sn-glycerol (dihexadecanoyl, n-C16:0) + ATP → ADP + H+ + 1,2-dihexadecanoyl-sn-glycerol 3-phosphate | cytosol | 2.7.1.107 | WP_005023706.1 | -
DASYN160: CDP-diacylglycerol synthetase (n-C16:0) | CTP + H+ + 1,2-dihexadecanoyl-sn-glycerol 3-phosphate → CDP-1,2-dihexadecanoylglycerol + Diphosphate | cytosol | 2.7.7.41 | WP_005025673.1 | -
CDPPT160 | CDP-1,2-dihexadecanoylglycerol + Myo-Inositol → CMP + H+ + Phosphatidyl 1D myo inositol | cytosol | - | - | -
PGSA160: Phosphatidylglycerol synthase (n-C16:0) | CDP-1,2-dihexadecanoylglycerol + Glycerol 3-phosphate → CMP + H+ + Phosphatidylglycerophosphate (dihexadecanoyl, n-C16:0) | cytosol | 2.7.8.5 | pgsA | -
PGPP160: Phosphatidylglycerol phosphate phosphatase (n-C16:0) | H2O + Phosphatidylglycerophosphate (dihexadecanoyl, n-C16:0) → Phosphatidylglycerol (dihexadecanoyl, n-C16:0) + Phosphate | cytosol | 3.1.3.27 | WP_005017720.1 | -
PSSA160: Phosphatidylserine syntase (n-C16:0) | CDP-1,2-dihexadecanoylglycerol + L-Serine → CMP + H+ + Phosphatidylserine (dihexadecanoyl, n-C16:0) | cytosol | 2.7.8.8 | pssA | -
PSD160: Phosphatidylserine decarboxylase (n-C16:0) | H+ + Phosphatidylserine (dihexadecanoyl, n-C16:0) → CO2 + Phosphatidylethanolamine (dihexadecanoyl, n-C16:0) | cytosol | 4.1.1.65 | WP_005023992.1 | -
DAGK161: Diacylglycerol kinase (n-C16:1) | 1,2-Diacyl-sn-glycerol (dihexadec-9-enoyl, n-C16:1) + ATP → ADP + H+ + 1,2-dihexadec-9-enoyl-sn-glycerol 3-phosphate | cytosol | - | WP_005023706.1 | -
DASYN161: CDP-diacylglycerol synthetase (n-C16:1) | CTP + H+ + 1,2-dihexadec-9-enoyl-sn-glycerol 3-phosphate → CDP-1,2-dihexadec-9-enoylglycerol + Diphosphate | cytosol | 2.7.7.41 | WP_005025673.1 | -
PGSA161: Phosphatidylglycerol synthase (n-C16:1) | CDP-1,2-dihexadec-9-enoylglycerol + Glycerol 3-phosphate → CMP + H+ + Phosphatidylglycerophosphate (dihexadec-9-enoyl, n-C16:1) | cytosol | 2.7.8.5 | pgsA | -
PGPP161: Phosphatidylglycerol phosphate phosphatase (n-C16:1) | H2O + Phosphatidylglycerophosphate (dihexadec-9-enoyl, n-C16:1) → Phosphatidylglycerol (dihexadec-9-enoyl, n-C16:1) + Phosphate | cytosol | 3.1.3.27 | WP_005017720.1 | -
PSSA161: Phosphatidylserine syntase (n-C16:1) | CDP-1,2-dihexadec-9-enoylglycerol + L-Serine → CMP + H+ + Phosphatidylserine (dihexadec-9-enoyl, n-C16:1) | cytosol | 2.7.8.8 | pssA | -
PSD161: Phosphatidylserine decarboxylase (n-C16:1) | H+ + Phosphatidylserine (dihexadec-9-enoyl, n-C16:1) → CO2 + Phosphatidylethanolamine (dihexadec-9enoyl, n-C16:1) | cytosol | 4.1.1.65 | WP_005023992.1 | -
DAGK181: Diacylglycerol kinase (n-C18:1) | 1,2-Diacyl-sn-glycerol (dioctadec-11-enoyl, n-C18:1) + ATP → ADP + H+ + 1,2-dioctadec-11-enoyl-sn-glycerol 3-phosphate | cytosol | - | WP_005023706.1 | -
DASYN181: CDP-diacylglycerol synthetase (n-C18:1) | CTP + H+ + 1,2-dioctadec-11-enoyl-sn-glycerol 3-phosphate → CDP-1,2-dioctadec-11-enoylglycerol + Diphosphate | cytosol | 2.7.7.41 | WP_005025673.1 | -
PGSA181: Phosphatidylglycerol synthase (n-C18:1) | CDP-1,2-dioctadec-11-enoylglycerol + Glycerol 3-phosphate → CMP + H+ + Phosphatidylglycerophosphate (dioctadec-11-enoyl, n-C18:1) | cytosol | 2.7.8.5 | pgsA | -
PGPP181: Phosphatidylglycerol phosphate phosphatase (n-C18:1) | H2O + Phosphatidylglycerophosphate (dioctadec-11-enoyl, n-C18:1) → Phosphatidylglycerol (dioctadec-11-enoyl, n-C18:1) + Phosphate | cytosol | 3.1.3.27 | WP_005017720.1 | -
PSSA181: Phosphatidylserine syntase (n-C18:1) | CDP-1,2-dioctadec-11-enoylglycerol + L-Serine → CMP + H+ + Phosphatidylserine (dioctadec-11-enoyl, n-C18:1) | cytosol | 2.7.8.8 | pssA | -
PSD181: Phosphatidylserine decarboxylase (n-C18:1) | H+ + Phosphatidylserine (dioctadec-11-enoyl, n-C18:1) → CO2 + Phosphatidylethanolamine (dioctadec-11-enoyl, n-C18:1) | cytosol | 4.1.1.65 | WP_005023992.1 | -
GPDDA1: Glycerophosphodiester phosphodiesterase (Glycerophosphocholine) | Sn-Glycero-3-phosphocholine + H2O → Choline + Glycerol 3-phosphate + H+ | cytosol | 3.1.4.46 | WP_005018491.1 or WP_005027292.1 | -
G3PAT120: Glycerol-3-phosphate acyltransferase (C12:0) | Dodecanoyl-ACP (n-C12:0ACP) + Glycerol 3-phosphate → 1-dodecanoyl-sn-glycerol 3-phosphate + Acyl carrier protein | cytosol | 2.3.1.15 | plsB | -
AGPAT120: 1-tetradecanoyl-sn-glycerol 3-phosphate O-acyltransferase (n-C12:0) | 1-dodecanoyl-sn-glycerol 3-phosphate + Dodecanoyl-ACP (n-C12:0ACP) → Acyl carrier protein + 1,2-didodecanoyl-sn-glycerol 3-phosphate | cytosol | 2.3.1.51 | - | -
DASYN120: CDP-diacylglycerol synthetase (n-C12:0) | CTP + H+ + 1,2-didodecanoyl-sn-glycerol 3-phosphate → CDP-1,2-didodecanoylglycerol + Diphosphate | cytosol | 2.7.7.41 | WP_005025673.1 | -
PGSA120: Phosphatidylglycerol synthase (n-C12:0) | CDP-1,2-didodecanoylglycerol + Glycerol 3-phosphate → CMP + H+ + Phosphatidylglycerophosphate (didodecanoyl, n-C12:0) | cytosol | 2.7.8.5 | pgsA | -
PGPP120: Phosphatidylglycerol phosphate phosphatase (n-C14:0) | H2O + Phosphatidylglycerophosphate (didodecanoyl, n-C12:0) → Phosphatidylglycerol (didodecanoyl, n-C12:0) + Phosphate | cytosol | 3.1.3.27 | WP_005017720.1 | -
PSSA120: Phosphatidylserine syntase (n-C12:0) | CDP-1,2-didodecanoylglycerol + L-Serine → CMP + H+ + Phosphatidylserine (didodecanoyl, n-C12:0) | cytosol | 2.7.8.8 | pssA | -
PSD120: Phosphatidylserine decarboxylase (n-C12:0) | H+ + Phosphatidylserine (didodecanoyl, n-C12:0) → CO2 + Phosphatidylethanolamine (didodecanoyl, n-C12:0) | cytosol | 4.1.1.65 | WP_005023992.1 | -
PAPA120: Phosphatidate phosphatase (n-C12:0) | H2O + 1,2-didodecanoyl-sn-glycerol 3-phosphate → 1,2-Diacyl-sn-glycerol (didodecanoyl, n-C12:0) + Phosphate | cytosol | - | - | -
DAGK120: Diacylglycerol kinase (n-C12:0) | 1,2-Diacyl-sn-glycerol (didodecanoyl, n-C12:0) + ATP → ADP + H+ + 1,2-didodecanoyl-sn-glycerol 3-phosphate | cytosol | - | WP_005023706.1 | -
G3PAT140: Glycerol-3-phosphate acyltransferase (C14:0) | Glycerol 3-phosphate + Myristoyl-ACP (n-C14:0ACP) → 1-tetradecanoyl-sn-glycerol 3-phosphate + Acyl carrier protein | cytosol | 2.3.1.15 | - | -
AGPAT140: 1-tetradecanoyl-sn-glycerol 3-phosphate O-acyltransferase (n-C14:0) | 1-tetradecanoyl-sn-glycerol 3-phosphate + Myristoyl-ACP (n-C14:0ACP) → Acyl carrier protein + 1,2-ditetradecanoyl-sn-glycerol 3-phosphate | cytosol | 2.3.1.51 | - | -
G3PAT141: Glycerol-3-phosphate acyltransferase (C14:1) | Glycerol 3-phosphate + Cis-tetradec-7-enoyl-[acyl-carrier protein] (n-C14:1) → 1-tetradec-7-enoyl-sn-glycerol 3-phosphate + Acyl carrier protein | cytosol | 2.3.1.15 | - | -
AGPAT141: 1-tetradec-7-enoyl-sn-glycerol 3-phosphate O-acyltransferase (n-C14:1) | 1-tetradec-7-enoyl-sn-glycerol 3-phosphate + Cis-tetradec-7-enoyl-[acyl-carrier protein] (n-C14:1) → Acyl carrier protein + 1,2-ditetradec-7-enoyl-sn-glycerol 3-phosphate | cytosol | 2.3.1.51 | - | -
G3PAT160: Glycerol-3-phosphate acyltransferase (C16:0) | Glycerol 3-phosphate + Palmitoyl-ACP (n-C16:0ACP) → 1-hexadecanoyl-sn-glycerol 3-phosphate + Acyl carrier protein | cytosol | 2.3.1.15 | plsB | -
AGPAT160: 1-hexadecanoyl-sn-glycerol 3-phosphate O-acyltransferase (n-C16:0) | 1-hexadecanoyl-sn-glycerol 3-phosphate + Palmitoyl-ACP (n-C16:0ACP) → Acyl carrier protein + 1,2-dihexadecanoyl-sn-glycerol 3-phosphate | cytosol | 2.3.1.51 | WP_005016092.1 or WP_005026966.1 | -
G3PAT161: Glycerol-3-phosphate acyltransferase (C16:1) | Glycerol 3-phosphate + Cis-hexadec-9-enoyl-[acyl-carrier protein] (n-C16:1) → 1-hexadec-9-enoyl-sn-glycerol 3-phosphate + Acyl carrier protein | cytosol | 2.3.1.15 | plsB | -
AGPAT161: 1-hexadec-7-enoyl-sn-glycerol 3-phosphate O-acyltransferase (n-C16:1) | 1-hexadec-9-enoyl-sn-glycerol 3-phosphate + Cis-hexadec-9-enoyl-[acyl-carrier protein] (n-C16:1) → Acyl carrier protein + 1,2-dihexadec-9-enoyl-sn-glycerol 3-phosphate | cytosol | 2.3.1.51 | WP_005016092.1 | -
G3PAT180: Glycerol-3-phosphate acyltransferase (C18:0) | Glycerol 3-phosphate + Octadecanoyl-ACP (n-C18:0ACP) → 1-octadecanoyl-sn-glycerol 3-phosphate + Acyl carrier protein | cytosol | 2.3.1.15 | plsB | -
AGPAT180: 1-octadecanoyl-sn-glycerol 3-phosphate O-acyltransferase (n-C18:0) | 1-octadecanoyl-sn-glycerol 3-phosphate + Octadecanoyl-ACP (n-C18:0ACP) → Acyl carrier protein + 1,2-dioctadecanoyl-sn-glycerol 3-phosphate | cytosol | 2.3.1.51 | WP_005016092.1 | -
DASYN180: CDP-diacylglycerol synthetase (n-C18:0) | CTP + H+ + 1,2-dioctadecanoyl-sn-glycerol 3-phosphate → CDP-1,2-dioctadecanoylglycerol + Diphosphate | cytosol | 2.7.7.41 | WP_005025673.1 | -
PGSA180: Phosphatidylglycerol synthase (n-C18:0) | CDP-1,2-dioctadecanoylglycerol + Glycerol 3-phosphate → CMP + H+ + Phosphatidylglycerophosphate (dioctadecanoyl, n-C18:0) | cytosol | 2.7.8.5 | pgsA | -
PGPP180: Phosphatidylglycerol phosphate phosphatase (n-C18:0) | H2O + Phosphatidylglycerophosphate (dioctadecanoyl, n-C18:0) → Phosphatidylglycerol (dioctadecanoyl, n-C18:0) + Phosphate | cytosol | 3.1.3.27 | WP_005017720.1 | -
PSSA180: Phosphatidylserine syntase (n-C18:0) | CDP-1,2-dioctadecanoylglycerol + L-Serine → CMP + H+ + Phosphatidylserine (dioctadecanoyl, n-C18:0) | cytosol | 2.7.8.8 | pssA | -
PSD180: Phosphatidylserine decarboxylase (n-C18:0) | H+ + Phosphatidylserine (dioctadecanoyl, n-C18:0) → CO2 + Phosphatidylethanolamine (dioctadecanoyl, n-C18:0) | cytosol | 4.1.1.65 | WP_005023992.1 | -
PAPA180: Phosphatidate phosphatase (n-C18:0) | H2O + 1,2-dioctadecanoyl-sn-glycerol 3-phosphate → 1,2-Diacyl-sn-glycerol (dioctadecanoyl, n-C18:0) + Phosphate | cytosol | - | - | -
DAGK180: Diacylglycerol kinase (n-C18:0) | 1,2-Diacyl-sn-glycerol (dioctadecanoyl, n-C18:0) + ATP → ADP + H+ + 1,2-dioctadecanoyl-sn-glycerol 3-phosphate | cytosol | - | WP_005023706.1 | -
G3PAT181: Glycerol-3-phosphate acyltransferase (C18:1) | Glycerol 3-phosphate + Cis-octadec-11-enoyl-[acyl-carrier protein] (n-C18:1) → 1-octadec-11-enoyl-sn-glycerol 3-phosphate + Acyl carrier protein | cytosol | 2.3.1.15 | plsB | -
AGPAT181: 1-octadec-7-enoyl-sn-glycerol 3-phosphate O-acyltransferase (n-C18:1) | 1-octadec-11-enoyl-sn-glycerol 3-phosphate + Cis-octadec-11-enoyl-[acyl-carrier protein] (n-C18:1) → Acyl carrier protein + 1,2-dioctadec-11-enoyl-sn-glycerol 3-phosphate | cytosol | 2.3.1.51 | WP_005016092.1 | -
GPDDA2: Glycerophosphodiester phosphodiesterase (Glycerophosphoethanolamine) | Sn-Glycero-3-phosphoethanolamine + H2O → Ethanolamine + Glycerol 3-phosphate + H+ | cytosol | 3.1.4.46 | WP_005018491.1 or WP_005027292.1 | -
GPDDA3: Glycerophosphodiester phosphodiesterase (Glycerophosphoserine) | Glycerophosphoserine + H2O → Glycerol 3-phosphate + H+ + L-Serine | cytosol | 3.1.4.46 | WP_005018491.1 | -
GPDDA4: Glycerophosphodiester phosphodiesterase (Glycerophosphoglycerol) | Glycerophosphoglycerol + H2O → Glycerol + Glycerol 3-phosphate + H+ | cytosol | 3.1.4.46 | WP_005018491.1 or WP_005027292.1 | -
GPDDA5pp: Glycerophosphodiester phosphodiesterase (Glycerophosphoinositol) | Sn-Glycero-3-phospho-1-inositol + H2O → Glycerol 3-phosphate + H+ + Myo-Inositol | periplasm | 3.1.4.44 | - | -
PGPP120pp: Phosphatidylglycerol phosphate phosphatase (periplasm, n-C14:0) | H2O + Phosphatidylglycerophosphate (didodecanoyl, n-C12:0) → Phosphatidylglycerol (didodecanoyl, n-C12:0) + Phosphate | periplasm | 3.1.3.27 | WP_005017720.1 | -
CLPNS120pp: Cardiolipin synthase (periplasmic, n-C12:0) | 2 Phosphatidylglycerol (didodecanoyl, n-C12:0) ⇌ Cardiolipin (tetradodecanoyl, n-C12:0) + Glycerol | periplasm | - | WP_005016090.1 | -
CLPNH120pp: Cardiolipin hydrolase (periplasm, n-C12:0) | Cardiolipin (tetradodecanoyl, n-C12:0) + H2O → H+ + 1,2-didodecanoyl-sn-glycerol 3-phosphate + Phosphatidylglycerol (didodecanoyl, n-C12:0) | periplasm | - | - | -
PLIPA2A120pp: Phospholipase A2 (phosphatidate, n-C12:0) (periplasm) | H2O + 1,2-didodecanoyl-sn-glycerol 3-phosphate → 1-dodecanoyl-sn-glycerol 3-phosphate + Dodecanoate (n-C12:0) + H+ | periplasm | 3.1.1.4 | WP_005025655.1 | -
LPLIPAL1A120pp: Lysophospholipase L1 (2-acylglycerophosphotidate, n-C12:0) (periplasm) | 1-dodecanoyl-sn-glycerol 3-phosphate + H2O → Dodecanoate (n-C12:0) + Glycerol 3-phosphate + H+ | periplasm | 3.1.1.5 | WP_005019061.1 | -
PLIPA1G120pp: Phospholipase A1 (phosphatidylglycerol, n-C12:0) (periplasm) | H2O + Phosphatidylglycerol (didodecanoyl, n-C12:0) → 2-Acyl-sn-glycero-3-phosphoglycerol (n-C12:0) + Dodecanoate (n-C12:0) + H+ | periplasm | - | WP_005025655.1 | -
PLIPA2G120pp: Phospholipase A2 (phosphatidylglycerol, n-C12:0) (periplasm) | H2O + Phosphatidylglycerol (didodecanoyl, n-C12:0) → 1-Acyl-sn-glycero-3-phosphoglycerol (n-C12:0) + Dodecanoate (n-C12:0) + H+ | periplasm | - | WP_005025655.1 | -
LPLIPAL1G120pp: Lysophospholipase L1 (2-acylglycerophosphoglycerol, n-C12:0) (periplasm) | 1-Acyl-sn-glycero-3-phosphoglycerol (n-C12:0) + H2O → Dodecanoate (n-C12:0) + Glycerophosphoglycerol + H+ | periplasm | - | WP_005019061.1 | -
CLPNS140pp: Cardiolipin synthase (periplasmic, n-C14:0) | 2 Phosphatidylglycerol (ditetradecanoyl, n-C14:0) ⇌ Cardiolipin (tetratetradecanoyl, n-C14:0) + Glycerol | periplasm | - | WP_005016090.1 | -
CLPNH140pp: Cardiolipin hydrolase (periplasm, n-C14:0) | Cardiolipin (tetratetradecanoyl, n-C14:0) + H2O → H+ + 1,2-ditetradecanoyl-sn-glycerol 3-phosphate + Phosphatidylglycerol (ditetradecanoyl, n-C14:0) | periplasm | - | - | -
PAPA140pp: Phosphatidate phosphatase (periplasmic, n-C14:0) | H2O + 1,2-ditetradecanoyl-sn-glycerol 3-phosphate → 1,2-Diacyl-sn-glycerol (ditetradecanoyl, n-C14:0) + Phosphate | periplasm | - | - | -
PLIPA2A140pp: Phospholipase A2 (phosphatidate, n-C14:0) (periplasm) | H2O + 1,2-ditetradecanoyl-sn-glycerol 3-phosphate → 1-tetradecanoyl-sn-glycerol 3-phosphate + H+ + Tetradecanoate (n-C14:0) | periplasm | 3.1.1.4 | WP_005025655.1 | -
LPLIPAL1A140pp: Lysophospholipase L1 (2-acylglycerophosphotidate, n-C14:0) (periplasm) | 1-tetradecanoyl-sn-glycerol 3-phosphate + H2O → Glycerol 3-phosphate + H+ + Tetradecanoate (n-C14:0) | periplasm | 3.1.1.5 | WP_005019061.1 | -
PLIPA1G140pp: Phospholipase A1 (phosphatidylglycerol, n-C14:0) (periplasm) | H2O + Phosphatidylglycerol (ditetradecanoyl, n-C14:0) → 2-Acyl-sn-glycero-3-phosphoglycerol (n-C14:0) + H+ + Tetradecanoate (n-C14:0) | periplasm | - | WP_005025655.1 | -
PLIPA2G140pp: Phospholipase A2 (phosphatidylglycerol, n-C14:0) (periplasm) | H2O + Phosphatidylglycerol (ditetradecanoyl, n-C14:0) → 1-Acyl-sn-glycero-3-phosphoglycerol (n-C14:0) + H+ + Tetradecanoate (n-C14:0) | periplasm | - | WP_005025655.1 | -
LPLIPAL1G140pp: Lysophospholipase L1 (2-acylglycerophosphoglycerol, n-C14:0) (periplasm) | 1-Acyl-sn-glycero-3-phosphoglycerol (n-C14:0) + H2O → Glycerophosphoglycerol + H+ + Tetradecanoate (n-C14:0) | periplasm | - | WP_005019061.1 | -
CLPNS141pp: Cardiolipin synthase (periplasmic, n-C14:1) | 2 Phosphatidylglycerol (ditetradec-7-enoyl, n-C14:1) ⇌ Cardiolipin (tetratetradec-7-enoyl, n-C14:1) + Glycerol | periplasm | - | WP_005016090.1 | -
CLPNH141pp: Cardiolipin hydrolase (periplasm, n-C14:1) | Cardiolipin (tetratetradec-7-enoyl, n-C14:1) + H2O → H+ + 1,2-ditetradec-7-enoyl-sn-glycerol 3-phosphate + Phosphatidylglycerol (ditetradec-7-enoyl, n-C14:1) | periplasm | - | - | -
PAPA141pp: Phosphatidate phosphatase (periplasmic, n-C14:1) | H2O + 1,2-ditetradec-7-enoyl-sn-glycerol 3-phosphate → 1,2-Diacyl-sn-glycerol (ditetradec-7-enoyl, n-C14:1) + Phosphate | periplasm | - | - | -
PLIPA2A141pp: Phospholipase A2 (phosphatidate, n-C14:1) (periplasm) | H2O + 1,2-ditetradec-7-enoyl-sn-glycerol 3-phosphate → 1-tetradec-7-enoyl-sn-glycerol 3-phosphate + H+ + Tetradecenoate (n-C14:1) | periplasm | 3.1.1.4 | WP_005025655.1 | -
LPLIPAL1A141pp: Lysophospholipase L1 (2-acylglycerophosphotidate, n-C14:1) (periplasm) | 1-tetradec-7-enoyl-sn-glycerol 3-phosphate + H2O → Glycerol 3-phosphate + H+ + Tetradecenoate (n-C14:1) | periplasm | 3.1.1.5 | WP_005019061.1 | -
PLIPA1G141pp: Phospholipase A1 (phosphatidylglycerol, n-C14:1) (periplasm) | H2O + Phosphatidylglycerol (ditetradec-7-enoyl, n-C14:1) → 2-Acyl-sn-glycero-3-phosphoglycerol (n-C14:1) + H+ + Tetradecenoate (n-C14:1) | periplasm | - | WP_005025655.1 | -
PLIPA2G141pp: Phospholipase A2 (phosphatidylglycerol, n-C14:1) (periplasm) | H2O + Phosphatidylglycerol (ditetradec-7-enoyl, n-C14:1) → 1-Acyl-sn-glycero-3-phosphoglycerol (n-C14:1) + H+ + Tetradecenoate (n-C14:1) | periplasm | - | WP_005025655.1 | -
LPLIPAL1G141pp: Lysophospholipase L1 (2-acylglycerophosphoglycerol, n-C14:1) (periplasm) | 1-Acyl-sn-glycero-3-phosphoglycerol (n-C14:1) + H2O → Glycerophosphoglycerol + H+ + Tetradecenoate (n-C14:1) | periplasm | - | WP_005019061.1 | -
CLPNS160pp: Cardiolipin synthase (periplasmic, n-C16:0) | 2 Phosphatidylglycerol (dihexadecanoyl, n-C16:0) ⇌ Cardiolipin (tetrahexadecanoyl, n-C16:0) + Glycerol | periplasm | - | WP_005016090.1 | -
CLPNH160pp: Cardiolipin hydrolase (periplasm, n-C16:0) | Cardiolipin (tetrahexadecanoyl, n-C16:0) + H2O → H+ + 1,2-dihexadecanoyl-sn-glycerol 3-phosphate + Phosphatidylglycerol (dihexadecanoyl, n-C16:0) | periplasm | - | - | -
PLIPA2A160pp: Phospholipase A2 (phosphatidate, n-C16:0) (periplasm) | H2O + 1,2-dihexadecanoyl-sn-glycerol 3-phosphate → 1-hexadecanoyl-sn-glycerol 3-phosphate + H+ + Hexadecanoate (n-C16:0) | periplasm | 3.1.1.4 | WP_005025655.1 | -
LPLIPAL1A160pp: Lysophospholipase L1 (2-acylglycerophosphotidate, n-C16:0) (periplasm) | 1-hexadecanoyl-sn-glycerol 3-phosphate + H2O → Glycerol 3-phosphate + H+ + Hexadecanoate (n-C16:0) | periplasm | 3.1.1.5 | WP_005019061.1 | -
PLIPA1G160pp: Phospholipase A1 (phosphatidylglycerol, n-C16:0) (periplasm) | H2O + Phosphatidylglycerol (dihexadecanoyl, n-C16:0) → 2-Acyl-sn-glycero-3-phosphoglycerol (n-C16:0) + H+ + Hexadecanoate (n-C16:0) | periplasm | - | WP_005025655.1 | -
PLIPA2G160pp: Phospholipase A2 (phosphatidylglycerol, n-C16:0) (periplasm) | H2O + Phosphatidylglycerol (dihexadecanoyl, n-C16:0) → 1-Acyl-sn-glycero-3-phosphoglycerol (n-C16:0) + H+ + Hexadecanoate (n-C16:0) | periplasm | - | WP_005025655.1 | -
LPLIPAL1G160pp: Lysophospholipase L1 (2-acylglycerophosphoglycerol, n-C16:0) (periplasm) | 1-Acyl-sn-glycero-3-phosphoglycerol (n-C16:0) + H2O → Glycerophosphoglycerol + H+ + Hexadecanoate (n-C16:0) | periplasm | - | WP_005019061.1 | -
CLPNS161pp: Cardiolipin synthase (periplasmic, n-C16:1) | 2 Phosphatidylglycerol (dihexadec-9-enoyl, n-C16:1) ⇌ Cardiolipin (tetrahexadec-9-enoyl, n-C16:1) + Glycerol | periplasm | - | WP_005016090.1 | -
CLPNH161pp: Cardiolipin hydrolase (periplasm, n-C16:1) | Cardiolipin (tetrahexadec-9-enoyl, n-C16:1) + H2O → H+ + 1,2-dihexadec-9-enoyl-sn-glycerol 3-phosphate + Phosphatidylglycerol (dihexadec-9-enoyl, n-C16:1) | periplasm | - | - | -
PLIPA2A161pp: Phospholipase A2 (phosphatidate, n-C16:1) (periplasm) | H2O + 1,2-dihexadec-9-enoyl-sn-glycerol 3-phosphate → 1-hexadec-9-enoyl-sn-glycerol 3-phosphate + H+ + Hexadecenoate (n-C16:1) | periplasm | - | WP_005025655.1 | -
LPLIPAL1A161pp: Lysophospholipase L1 (2-acylglycerophosphotidate, n-C16:1) (periplasm) | 1-hexadec-9-enoyl-sn-glycerol 3-phosphate + H2O → Glycerol 3-phosphate + H+ + Hexadecenoate (n-C16:1) | periplasm | - | WP_005019061.1 | -
PLIPA1G161pp: Phospholipase A1 (phosphatidylglycerol, n-C16:1) (periplasm) | H2O + Phosphatidylglycerol (dihexadec-9-enoyl, n-C16:1) → 2-Acyl-sn-glycero-3-phosphoglycerol (n-C16:1) + H+ + Hexadecenoate (n-C16:1) | periplasm | - | WP_005025655.1 | -
PLIPA2G161pp: Phospholipase A2 (phosphatidylglycerol, n-C16:1) (periplasm) | H2O + Phosphatidylglycerol (dihexadec-9-enoyl, n-C16:1) → 1-Acyl-sn-glycero-3-phosphoglycerol (n-C16:1) + H+ + Hexadecenoate (n-C16:1) | periplasm | - | WP_005025655.1 | -
LPLIPAL1G161pp: Lysophospholipase L1 (2-acylglycerophosphoglycerol, n-C16:1) (periplasm) | 1-Acyl-sn-glycero-3-phosphoglycerol (n-C16:1) + H2O → Glycerophosphoglycerol + H+ + Hexadecenoate (n-C16:1) | periplasm | - | WP_005019061.1 | -
CLPNS180pp: Cardiolipin synthase (periplasmic, n-C18:0) | 2 Phosphatidylglycerol (dioctadecanoyl, n-C18:0) ⇌ Cardiolipin (tetraoctadecanoyl, n-C18:0) + Glycerol | periplasm | - | WP_005016090.1 | -
CLPNH180pp: Cardiolipin hydrolase (periplasm, n-C18:0) | Cardiolipin (tetraoctadecanoyl, n-C18:0) + H2O → H+ + 1,2-dioctadecanoyl-sn-glycerol 3-phosphate + Phosphatidylglycerol (dioctadecanoyl, n-C18:0) | periplasm | - | - | -
PLIPA2A180pp: Phospholipase A2 (phosphatidate, n-C18:0) (periplasm) | H2O + 1,2-dioctadecanoyl-sn-glycerol 3-phosphate → 1-octadecanoyl-sn-glycerol 3-phosphate + H+ + Octadecanoate (n-C18:0) | periplasm | 3.1.1.4 | WP_005025655.1 | -
LPLIPAL1A180pp: Lysophospholipase L1 (2-acylglycerophosphotidate, n-C18:0) (periplasm) | 1-octadecanoyl-sn-glycerol 3-phosphate + H2O → Glycerol 3-phosphate + H+ + Octadecanoate (n-C18:0) | periplasm | 3.1.1.5 | WP_005019061.1 | -
PLIPA1G180pp: Phospholipase A1 (phosphatidylglycerol, n-C18:0) (periplasm) | H2O + Phosphatidylglycerol (dioctadecanoyl, n-C18:0) → 2-Acyl-sn-glycero-3-phosphoglycerol (n-C18:0) + H+ + Octadecanoate (n-C18:0) | periplasm | - | WP_005025655.1 | -
PLIPA2G180pp: Phospholipase A2 (phosphatidylglycerol, n-C18:0) (periplasm) | H2O + Phosphatidylglycerol (dioctadecanoyl, n-C18:0) → 1-Acyl-sn-glycero-3-phosphoglycerol (n-C18:0) + H+ + Octadecanoate (n-C18:0) | periplasm | - | WP_005025655.1 | -
LPLIPAL1G180pp: Lysophospholipase L1 (2-acylglycerophosphoglycerol, n-C18:0) (periplasm) | 1-Acyl-sn-glycero-3-phosphoglycerol (n-C18:0) + H2O → Glycerophosphoglycerol + H+ + Octadecanoate (n-C18:0) | periplasm | - | WP_005019061.1 | -
CLPNS181pp: Cardiolipin synthase (periplasmic, n-C18:1) | 2 Phosphatidylglycerol (dioctadec-11-enoyl, n-C18:1) ⇌ Cardiolipin (tetraoctadec-11-enoyl, n-C18:1) + Glycerol | periplasm | - | WP_005016090.1 | -
CLPNH181pp: Cardiolipin hydrolase (periplasm, n-C18:1) | Cardiolipin (tetraoctadec-11-enoyl, n-C18:1) + H2O → H+ + 1,2-dioctadec-11-enoyl-sn-glycerol 3-phosphate + Phosphatidylglycerol (dioctadec-11-enoyl, n-C18:1) | periplasm | - | - | -
PLIPA2A181pp: Phospholipase A2 (phosphatidate, n-C18:1) (periplasm) | H2O + 1,2-dioctadec-11-enoyl-sn-glycerol 3-phosphate → 1-octadec-11-enoyl-sn-glycerol 3-phosphate + H+ + Octadecenoate (n-C18:1) | periplasm | - | WP_005025655.1 | -
LPLIPAL1A181pp: Lysophospholipase L1 (2-acylglycerophosphotidate, n-C18:1) (periplasm) | 1-octadec-11-enoyl-sn-glycerol 3-phosphate + H2O → Glycerol 3-phosphate + H+ + Octadecenoate (n-C18:1) | periplasm | - | WP_005019061.1 | -
PLIPA1G181pp: Phospholipase A1 (phosphatidylglycerol, n-C18:1) (periplasm) | H2O + Phosphatidylglycerol (dioctadec-11-enoyl, n-C18:1) → 2-Acyl-sn-glycero-3-phosphoglycerol (n-C18:1) + H+ + Octadecenoate (n-C18:1) | periplasm | - | WP_005025655.1 | -
PLIPA2G181pp: Phospholipase A2 (phosphatidylglycerol, n-C18:1) (periplasm) | H2O + Phosphatidylglycerol (dioctadec-11-enoyl, n-C18:1) → 1-Acyl-sn-glycero-3-phosphoglycerol (n-C18:1) + H+ + Octadecenoate (n-C18:1) | periplasm | - | WP_005025655.1 | -
LPLIPAL1G181pp: Lysophospholipase L1 (2-acylglycerophosphoglycerol, n-C18:1) (periplasm) | 1-Acyl-sn-glycero-3-phosphoglycerol (n-C18:1) + H2O → Glycerophosphoglycerol + H+ + Octadecenoate (n-C18:1) | periplasm | - | WP_005019061.1 | -
PGPP140pp: Phosphatidylglycerol phosphate phosphatase (periplasm, n-C14:0) | H2O + Phosphatidylglycerophosphate (ditetradecanoyl, n-C14:0) → Phosphatidylglycerol (ditetradecanoyl, n-C14:0) + Phosphate | periplasm | - | WP_005017720.1 | -
PGPP141pp: Phosphatidylglycerol phosphate phosphatase (periplasm, n-C14:1) | H2O + Phosphatidylglycerophosphate (ditetradec-7-enoyl, n-C14:1) → Phosphatidylglycerol (ditetradec-7-enoyl, n-C14:1) + Phosphate | periplasm | - | WP_005017720.1 | -
PGPP160pp: Phosphatidylglycerol phosphate phosphatase (periplasm, n-C16:0) | H2O + Phosphatidylglycerophosphate (dihexadecanoyl, n-C16:0) → Phosphatidylglycerol (dihexadecanoyl, n-C16:0) + Phosphate | periplasm | 3.1.3.27 | WP_005017720.1 | -
PGPP161pp: Phosphatidylglycerol phosphate phosphatase (periplasm, n-C16:1) | H2O + Phosphatidylglycerophosphate (dihexadec-9-enoyl, n-C16:1) → Phosphatidylglycerol (dihexadec-9-enoyl, n-C16:1) + Phosphate | periplasm | 3.1.3.27 | WP_005017720.1 | -
PGPP180pp: Phosphatidylglycerol phosphate phosphatase (periplasm, n-C18:0) | H2O + Phosphatidylglycerophosphate (dioctadecanoyl, n-C18:0) → Phosphatidylglycerol (dioctadecanoyl, n-C18:0) + Phosphate | periplasm | 3.1.3.27 | WP_005017720.1 | -
PGPP181pp: Phosphatidylglycerol phosphate phosphatase (periplasm, n-C18:1) | H2O + Phosphatidylglycerophosphate (dioctadec-11-enoyl, n-C18:1) → Phosphatidylglycerol (dioctadec-11-enoyl, n-C18:1) + Phosphate | periplasm | 3.1.3.27 | WP_005017720.1 | -
PLIPA1E120pp: Phospholipase A1 (phosphatidylethanolamine, n-C12:0) (periplasm) | H2O + Phosphatidylethanolamine (didodecanoyl, n-C12:0) → 2-Acyl-sn-glycero-3-phosphoethanolamine (n-C12:0) + Dodecanoate (n-C12:0) + H+ | periplasm | - | WP_005025655.1 | -
PLIPA1E140pp: Phospholipase A1 (phosphatidylethanolamine, n-C14:0) (periplasm) | H2O + Phosphatidylethanolamine (ditetradecanoyl, n-C14:0) → 2-Acyl-sn-glycero-3-phosphoethanolamine (n-C14:0) + H+ + Tetradecanoate (n-C14:0) | periplasm | - | WP_005025655.1 | -
PLIPA1E141pp: Phospholipase A1 (phosphatidylethanolamine, n-C14:1) (periplasm) | H2O + Phosphatidylethanolamine (ditetradec-7-enoyl, n-C14:1) → 2-Acyl-sn-glycero-3-phosphoethanolamine (n-C14:1) + H+ + Tetradecenoate (n-C14:1) | periplasm | - | WP_005025655.1 | -
PLIPA1E160pp: Phospholipase A1 (phosphatidylethanolamine, n-C16:0) (periplasm) | H2O + Phosphatidylethanolamine (dihexadecanoyl, n-C16:0) → 2-Acyl-sn-glycero-3-phosphoethanolamine (n-C16:0) + H+ + Hexadecanoate (n-C16:0) | periplasm | 3.1.1.32 | WP_005025655.1 | -
PLIPA1E161pp: Phospholipase A1 (phosphatidylethanolamine, n-C16:1) (periplasm) | H2O + Phosphatidylethanolamine (dihexadec-9enoyl, n-C16:1) → 2-Acyl-sn-glycero-3-phosphoethanolamine (n-C16:1) + H+ + Hexadecenoate (n-C16:1) | periplasm | - | WP_005025655.1 | -
PLIPA1E180pp: Phospholipase A1 (phosphatidylethanolamine, n-C18:0) (periplasm) | H2O + Phosphatidylethanolamine (dioctadecanoyl, n-C18:0) → 2-Acyl-sn-glycero-3-phosphoethanolamine (n-C18:0) + H+ + Octadecanoate (n-C18:0) | periplasm | 3.1.1.32 | WP_005025655.1 | -
PLIPA1E181pp: Phospholipase A1 (phosphatidylethanolamine, n-C18:1) (periplasm) | H2O + Phosphatidylethanolamine (dioctadec-11-enoyl, n-C18:1) → 2-Acyl-sn-glycero-3-phosphoethanolamine (n-C18:1) + H+ + Octadecenoate (n-C18:1) | periplasm | - | WP_005025655.1 | -
PLIPA2E120pp: Phospholipase A2 (phosphatidylethanolamine, n-C12:0) (periplasm) | H2O + Phosphatidylethanolamine (didodecanoyl, n-C12:0) → 1-Acyl-sn-glycero-3-phosphoethanolamine (n-C12:0) + Dodecanoate (n-C12:0) + H+ | periplasm | - | WP_005025655.1 | -
LPLIPAL1E120pp: Lysophospholipase L1 (2-acylglycerophosphoethanolamine, n-C12:0) (periplasm) | 1-Acyl-sn-glycero-3-phosphoethanolamine (n-C12:0) + H2O → Dodecanoate (n-C12:0) + Sn-Glycero-3-phosphoethanolamine + H+ | periplasm | - | WP_005019061.1 | -
PLIPA2E140pp: Phospholipase A2 (phosphatidylethanolamine, n-C14:0) (periplasm) | H2O + Phosphatidylethanolamine (ditetradecanoyl, n-C14:0) → 1-Acyl-sn-glycero-3-phosphoethanolamine (n-C14:0) + H+ + Tetradecanoate (n-C14:0) | periplasm | - | WP_005025655.1 | -
LPLIPAL1E140pp: Lysophospholipase L1 (2-acylglycerophosphoethanolamine, n-C14:0) (periplasm) | 1-Acyl-sn-glycero-3-phosphoethanolamine (n-C14:0) + H2O → Sn-Glycero-3-phosphoethanolamine + H+ + Tetradecanoate (n-C14:0) | periplasm | - | WP_005019061.1 | -
PLIPA2E141pp: Phospholipase A2 (phosphatidylethanolamine, n-C14:1) (periplasm) | H2O + Phosphatidylethanolamine (ditetradec-7-enoyl, n-C14:1) → 1-Acyl-sn-glycero-3-phosphoethanolamine (n-C14:1) + H+ + Tetradecenoate (n-C14:1) | periplasm | - | WP_005025655.1 | -
LPLIPAL1E141pp: Lysophospholipase L1 (2-acylglycerophosphoethanolamine, n-C14:1) (periplasm) | 1-Acyl-sn-glycero-3-phosphoethanolamine (n-C14:1) + H2O → Sn-Glycero-3-phosphoethanolamine + H+ + Tetradecenoate (n-C14:1) | periplasm | - | WP_005019061.1 | -
PLIPA2E160pp: Phospholipase A2 (phosphatidylethanolamine, n-C16:0) (periplasm) | H2O + Phosphatidylethanolamine (dihexadecanoyl, n-C16:0) → 1-Acyl-sn-glycero-3-phosphoethanolamine (n-C16:0) + H+ + Hexadecanoate (n-C16:0) | periplasm | - | WP_005025655.1 | -
LPLIPAL1E160pp: Lysophospholipase L1 (2-acylglycerophosphoethanolamine, n-C16:0) (periplasm) | 1-Acyl-sn-glycero-3-phosphoethanolamine (n-C16:0) + H2O → Sn-Glycero-3-phosphoethanolamine + H+ + Hexadecanoate (n-C16:0) | periplasm | - | WP_005019061.1 | -
PLIPA2E161pp: Phospholipase A2 (phosphatidylethanolamine, n-C16:1) (periplasm) | H2O + Phosphatidylethanolamine (dihexadec-9enoyl, n-C16:1) → 1-Acyl-sn-glycero-3-phosphoethanolamine (n-C16:1) + H+ + Hexadecenoate (n-C16:1) | periplasm | - | WP_005025655.1 | -
LPLIPAL1E161pp: Lysophospholipase L1 (2-acylglycerophosphoethanolamine, n-C16:1) (periplasm) | 1-Acyl-sn-glycero-3-phosphoethanolamine (n-C16:1) + H2O → Sn-Glycero-3-phosphoethanolamine + H+ + Hexadecenoate (n-C16:1) | periplasm | - | WP_005019061.1 | -
PLIPA2E180pp: Phospholipase A2 (phosphatidylethanolamine, n-C18:0) (periplasm) | H2O + Phosphatidylethanolamine (dioctadecanoyl, n-C18:0) → 1-Acyl-sn-glycero-3-phosphoethanolamine (n-C18:0) + H+ + Octadecanoate (n-C18:0) | periplasm | - | WP_005025655.1 | -
LPLIPAL1E180pp: Lysophospholipase L1 (2-acylglycerophosphoethanolamine, n-C18:0) (periplasm) | 1-Acyl-sn-glycero-3-phosphoethanolamine (n-C18:0) + H2O → Sn-Glycero-3-phosphoethanolamine + H+ + Octadecanoate (n-C18:0) | periplasm | - | WP_005019061.1 | -
PLIPA2E181pp: Phospholipase A2 (phosphatidylethanolamine, n-C18:1) (periplasm) | H2O + Phosphatidylethanolamine (dioctadec-11-enoyl, n-C18:1) → 1-Acyl-sn-glycero-3-phosphoethanolamine (n-C18:1) + H+ + Octadecenoate (n-C18:1) | periplasm | - | WP_005025655.1 | -
LPLIPAL1E181pp: Lysophospholipase L1 (2-acylglycerophosphoethanolamine, n-C18:1) (periplasm) | 1-Acyl-sn-glycero-3-phosphoethanolamine (n-C18:1) + H2O → Sn-Glycero-3-phosphoethanolamine + H+ + Octadecenoate (n-C18:1) | periplasm | - | WP_005019061.1 | -